Thiamine metabolism in Escherichia coli KTE200
Subsystem of AGORA2 Escherichia coli KTE200, a genome-scale metabolic model of Escherichia coli KTE200, version 2.01. It holds 15 reactions and 22 genes.

1. 4-amino-5-hydroxymethyl-2-methylpyrimidine synthetase
   5-amino-1-(5-phospho-D-ribosyl)imidazole + Water -> 4-Amino-5-hydroxymethyl-2-methylpyrimidine + glycolaldehyde + 0.5 O2 + hydrogenphosphate  (cytosol)
   Genes: A15A_RS03030

2. hydroxymethylpyrimidine kinase (ATP), EC 2.7.1.49
   4-Amino-5-hydroxymethyl-2-methylpyrimidine + ATP -> 4-Amino-2-methyl-5-phosphomethylpyrimidine + ADP + proton  (cytosol)
   Genes: A15A_RS11600

3. phosphomethylpyrimidine kinase, EC 2.7.4.7
   4-Amino-2-methyl-5-phosphomethylpyrimidine + ATP -> 2-Methyl-4-amino-5-hydroxymethylpyrimidine diphosphate + ADP  (cytosol)
   Genes: 1181746.3.2695_18.peg

4. thiamine-phosphate diphosphorylase, EC 2.5.1.3
   2-Methyl-4-amino-5-hydroxymethylpyrimidine diphosphate + 4-Methyl-5-(2-phosphoethyl)-thiazole + proton -> Diphosphate + Thiamin monophosphate  (cytosol)
   Genes: A15A_RS03035

5. Thiamin Phosphatase, EC 3.1.3.1, 3.1.3.100, 3.1.3.2
   Water + Thiamin monophosphate -> hydrogenphosphate + Thiamin  (cytosol)
   Genes: WP_001309561.1

6. thiamine kinase, EC 2.7.1.89
   ATP + Thiamin -> ADP + proton + Thiamin monophosphate  (cytosol)
   Genes: WP_001116587.1 or A15A_RS17070

7. thiamine-phosphate kinase, EC 2.7.4.16
   ATP + Thiamin monophosphate -> ADP + Thiamine diphosphate  (cytosol)
   Genes: A15A_RS20765 or WP_000742099.1

8. Thiamine-phosphate diphosphorylase
   2-Methyl-4-amino-5-hydroxymethylpyrimidine diphosphate + 4-Methyl-5-[2-(phosphonooxy)ethyl]-1,3-thiazole-2-carboxylate + 2 proton <-> Carbon dioxide + Diphosphate + Thiamin monophosphate  (cytosol)
   Genes: 1181746.3.4493_5.peg

9. thiaminase, EC 3.5.99.2
   Water + Thiamin -> 4-Amino-5-hydroxymethyl-2-methylpyrimidine + 4-Methyl-5-(2-hydroxyethyl)-thiazole + proton  (cytosol)
   Genes: A15A_RS19375 or WP_001237072.1

10. hydroxyethylthiazole kinase, EC 2.7.1.50
   4-Methyl-5-(2-hydroxyethyl)-thiazole + ATP -> 4-Methyl-5-(2-phosphoethyl)-thiazole + ADP + proton  (cytosol)
   Genes: A15A_RS11595 or WP_001195596.1

11. 4-amino-2-methyl-5-phosphomethylpyrimidine synthetase
   5-amino-1-(5-phospho-D-ribosyl)imidazole + Water + Nicotinamide adenine dinucleotide -> 4-Amino-2-methyl-5-phosphomethylpyrimidine + 2 Formate + 3 proton + Nicotinamide adenine dinucleotide - reduced  (cytosol)

12. 4-amino-2-methyl-5-phosphomethylpyrimidine synthetase
   5-amino-1-(5-phospho-D-ribosyl)imidazole + S-Adenosyl-L-methionine -> 4-Amino-2-methyl-5-phosphomethylpyrimidine + carbon monoxide + 5-Deoxyadenosine + Formate + 2 proton + L-methionine  (cytosol)
   Genes: 1181746.3.4494_16.peg

13. tRNA uracil 4-sulfurtransferase
   Adenylyl-[ThiS protein] + S-sulfanylcysteine-[IscS protein] + Nicotinamide adenine dinucleotide phosphate - reduced <-> AMP + HS-[IscS protein] + Nicotinamide adenine dinucleotide phosphate + Thiocarboxy-[ThiS protein]  (cytosol)
   Genes: 1181746.3.794_15.peg

14. Thiazole synthase
   1-deoxy-D-xylulose 5-phosphate + Iminoglycine + Thiocarboxy-[ThiS protein] <-> 2-[(2R,5Z)-2-Carboxy-4-methylthiazol-5(2H)-ylidene]ethyl phosphate + 2 Water + proton + [ThiS protein]  (cytosol)
   Genes: 1181746.3.4490.peg

15. thiazole phosphate synthesis
   ATP + L-cysteine + 1-deoxy-D-xylulose 5-phosphate + L-tyrosine -> 4-Hydroxy-benzyl alcohol + 4-Methyl-5-(2-phosphoethyl)-thiazole + L-alanine + AMP + Carbon dioxide + Water + proton + Diphosphate  (cytosol)
   Genes: A15A_RS03050 and A15A_RS03040 and unknown gene and WP_000144587.1 and (A15A_RS03045 or WP_001166230.1) and unknown gene